AGORA2 Staphylococcus aureus ST228 16035: ROS detoxification
Organism: Staphylococcus aureus ST228 16035
3 reactions and 8 genes.

- 2 H+ + 2 superoxide -> Hydrogen peroxide + O2 in the cytosol. Superoxide Dismutase (EC 1.15.1.1), encoded by (Staphylococcus_aureus_ST228_16035__.RAST.CDS.1427 or Staphylococcus_aureus_ST228_16035__.RAST.CDS.104) or (Staphylococcus_aureus_ST228_16035__.RAST.CDS.104 or Staphylococcus_aureus_ST228_16035__.RAST.CDS.1427). KEGG R00275; MetaNetX MNXR104498.
- Hydrogen peroxide + Reduced thioredoxin -> 2 H2O + Oxidized thioredoxin in the cytosol. hydrogen peroxide reductase (thioredoxin) (EC 1.11.1.7), encoded by Staphylococcus_aureus_ST228_16035__.RAST.CDS.1801 or Staphylococcus_aureus_ST228_16035__.RAST.CDS.1009 or Staphylococcus_aureus_ST228_16035__.RAST.CDS.760 or Staphylococcus_aureus_ST228_16035__.RAST.CDS.2384 or Staphylococcus_aureus_ST228_16035__.RAST.CDS.773. MetaNetX MNXR84323.
- 2 Hydrogen peroxide -> 2 H2O + O2 in the cytosol. Hydrogen-Peroxide:Hydrogen-Peroxide Oxidoreductase Ec:1.11.1.6, encoded by Staphylococcus_aureus_ST228_16035__.RAST.CDS.1207. MetaNetX MNXR1045.